One subsystem of Gut microbiome atlas model msp_0546, a genome-scale metabolic model of [Clostridium] sp. CAG:245 & CIM:MAG 941 (metagenomic species pangenome msp_0546): 3 reactions.
The model file names no subsystems; reactions are grouped by the subsystem or pathway that their identifiers have in BiGG, VMH, KEGG or MetaCyc, so a group may be only a fragment of its pathway.

reaction | equation | compartment | EC | gene rule | PMID
Biotin:CoA ligase (AMP-forming) | PPi + Biotinyl-5-AMP → ATP + H+ + BIOT | cytosol | 6.2.1.11, 6.3.4.9, 6.3.4.10, 6.3.4.11, 6.3.4.15 | - | -
S-Adenosyl-L-methionine:8-amino-7-oxononanoate aminotransferase | 7-8-Diaminononanoate + S-Adenosyl-4-methylthio-2-oxobutanoate → S-Adenosyl-L-methionine + 8-Amino-7-oxononanoate | cytosol | 2.6.1.62 | - | -
Biotinyl-5'-AMP:apo-[carboxylase] ligase (AMP-forming) | Biotinyl-5-AMP + Apo-[carboxylase] → AMP + Holo-[carboxylase] | cytosol | 6.3.4.9, 6.3.4.10, 6.3.4.11, 6.3.4.15 | - | -

Subsystem: Biotin metabolism